Cyanoamino acid metabolism - Agarivorans sp. B2Z047
KEGG pathway agq00460
Organism: Agarivorans sp. B2Z047 (Prokaryotes > Bacteria > other Gammaproteobacteria > Agarivorans)
Derived from the reference map by orthology, which does not show that the pathway is active here.
Class: Metabolism > Metabolism of other amino acids

Reactions
  Formamide => Ammonia. Formamide + H2O <=> Formate + Ammonia (R00524, EC 3.5.1.49). Catalysed by formamidase: LQZ07_19940.
  L-Asparagine => L-Aspartate. L-Asparagine + H2O <=> L-Aspartate + Ammonia (R00485, EC 3.5.1.1). Catalysed by L-asparaginase: ansA (LQZ07_12715).
  3-Cyano-L-alanine => gamma-Glutamyl-beta-cyanoalanine. 3-Cyano-L-alanine + L-Glutamate <=> gamma-Glutamyl-beta-cyanoalanine + H2O (R03970, EC 2.3.2.2). Catalysed by gamma-glutamyltranspeptidase / glutathione hydrolase: ggt (LQZ07_07025).
  3-Aminopropiononitrile => gamma-Glutamyl-beta-aminopropiononitrile. 3-Aminopropiononitrile + L-Glutamate <=> gamma-Glutamyl-beta-aminopropiononitrile + H2O (R03971, EC 2.3.2.2). Catalysed by gamma-glutamyltranspeptidase / glutathione hydrolase: ggt.
  Dhurrin => (S)-4-Hydroxymandelonitrile. Dhurrin + H2O <=> (S)-4-Hydroxymandelonitrile + beta-D-Glucose (R10035, EC 3.2.1.21). Catalysed by beta-glucosidase: LQZ07_03045; beta-glucosidase: LQZ07_01080.
  Glycine <=> L-Serine. 5,10-Methylenetetrahydrofolate + Glycine + H2O <=> Tetrahydrofolate + L-Serine (R00945, EC 2.1.2.1). Catalysed by glycine hydroxymethyltransferase: LQZ07_18185.
  Prunasin => Mandelonitrile. Prunasin + H2O <=> Mandelonitrile + D-Glucose (R02558, EC 3.2.1.21). Catalysed by beta-glucosidase: LQZ07_03045; beta-glucosidase: LQZ07_01080.
  Amygdalin => Prunasin. Prunasin + D-Glucose <=> Amygdalin + H2O (R02985, EC 3.2.1.21). Catalysed by beta-glucosidase: LQZ07_03045; beta-glucosidase: LQZ07_01080.
  Lotaustralin => (2R)-2-Hydroxy-2-methylbutanenitrile. Lotaustralin + H2O <=> (2R)-2-Hydroxy-2-methylbutanenitrile + beta-D-Glucose (R10039, EC 3.2.1.21). Catalysed by beta-glucosidase: LQZ07_03045; beta-glucosidase: LQZ07_01080.
  Linamarin => Acetone cyanohydrin. Linamarin + H2O <=> Acetone cyanohydrin + beta-D-Glucose (R10040, EC 3.2.1.21). Catalysed by beta-glucosidase: LQZ07_03045; beta-glucosidase: LQZ07_01080.
